One subsystem of AGORA2 Escherichia coli KTE102, a genome-scale metabolic model of Escherichia coli KTE102, version 2.01: 3 reactions and 2 genes.

reaction | equation | compartment | EC | gene rule | PMID
6, 7-Dihydropteridine Reductase | 6,7-dihydrobiopterin + H+ + NADH => NAD+ + 5,6,7,8-tetrahydrobiopterin | cytosol | 1.5.1.34 | A1WO_RS13355 | -
GTP Cyclohydrolase I | GTP + H2O => 7,8-dihydroneopterin 3-triphosphate(4-) + Formate + H+ | cytosol | 3.5.4.16 | 1182701.3.3692_1.peg | -
NADPH:6, 7-Dihydropteridine Oxidoreductase Ec:1.5.1.34 | 6,7-dihydrobiopterin + H+ + NADPH => NADP+ + 5,6,7,8-tetrahydrobiopterin | cytosol | - | A1WO_RS13355 | -

Subsystem: Tetrahydrobiopterin metabolism